Stanieria-Cyanosphaera (paromita98/RECONSTRUCTION-OF-GENOME-SCALE-METABOLIC-MODEL): dTDP-sibirosamine biosynthesis
Organism: Stanieria cyanosphaera
3 reactions and 1 gene.

1. dTTP:alpha-D-glucose-1-phosphate thymidylyltransferase, EC 2.7.7.24
   Glucose-1-phosphate + TTP <=> PPi + dTDPglucose  (cytosol)
   KEGG R02328; MetaNetX MNXR99846

2. dTDPglucose 4,6-hydro-lyase, EC 4.2.1.46
   dTDPglucose => H2O + dTDP-4-oxo-6-deoxy-D-glucose  (cytosol)
   Genes: NC_019748_1_3125509_3124481
   KEGG R06513; MetaNetX MNXR104761

3. dTDP-4-dehydro-6-deoxy-D-glucose 3,5-epimerase, EC 5.1.3.13
   dTDP-4-oxo-6-deoxy-D-glucose <=> dTDP-4-oxo-L-rhamnose  (cytosol)
   KEGG R06514; MetaNetX MNXR104759